Phenylalanine, tyrosine and tryptophan biosynthesis in Bordetella parapertussis (strain 12822 / ATCC BAA-587 / NCTC 13253)
Subsystem of Path2Models BMID000000141341, a genome-scale metabolic model of Bordetella parapertussis (strain 12822 / ATCC BAA-587 / NCTC 13253). It holds 31 reactions and 43 genes.
The model assigns no subsystems; reactions are grouped by the KEGG pathway of their KEGG reaction, so a group may be only a fragment of its pathway. Arrows are two-way because the pipeline did not curate directions.

reaction | equation | compartment | EC | gene rule | PMID
L-serine hydro-lyase [adding 1-C-(indol-3-yl)glycerol 3-phosphate; L-tryptophan and glyceraldehyde-3-phosphate-forming] | H2O + D-glyceraldehyde 3-phosphate + L-tryptophan zwitterion ⇌ L-serine + (1S,2R)-1-C-(indol-3-yl)glycerol 3-phosphate(2-) | intracellular | 4.2.1.20 | BPP3322 or BPP3323 or MetaCyc_BPP3322_MONOMER or MetaCyc_BPP3323_MONOMER | -
(1S,2R)-1-C-(indol-3-yl)glycerol 3-phosphate D-glyceraldehyde-3-phosphate-lyase | indole + D-glyceraldehyde 3-phosphate ⇌ (1S,2R)-1-C-(indol-3-yl)glycerol 3-phosphate(2-) | intracellular | 4.1.2.8, 4.2.1.20 | BPP3322 or MetaCyc_BPP3322_MONOMER | -
1-(2-Carboxyphenylamino)-1-deoxy-D-ribulose-5-phosphate carboxy-lyase(cyclizing) | H(+) + 1-(2-carboxylatophenylamino)-1-deoxy-D-ribulose 5-phosphate(3-) ⇌ CO(2) + H2O + (1S,2R)-1-C-(indol-3-yl)glycerol 3-phosphate(2-) | intracellular | 4.1.1.48 | BPP4159 or MetaCyc_BPP4159_MONOMER | -
prephenate hydro-lyase (decarboxylating; phenylpyruvate-forming) | H(+) + prephenate ⇌ CO(2) + H2O + keto-phenylpyruvate | intracellular | 1.3.1.12, 4.2.1.51, 4.2.1.91 | BPP3132 or MetaCyc_BPP3132_MONOMER | -
L-arogenate hydro-lyase (decarboxylating; L-phenylalanine-forming) | H(+) + L-arogenate(1-) ⇌ CO(2) + H2O + L-phenylalanine | intracellular | 4.2.1.51, 4.2.1.91 | BPP3132 | -
Prephenate:NAD+ oxidoreductase(decarboxylating) | prephenate + NAD(+) ⇌ NADH(2-) + CO(2) + 3-(4-hydroxyphenyl)pyruvate | intracellular | 1.3.1.12, 1.3.1.43, 1.3.1.52 | BPP3131 or MetaCyc_BPP3131_MONOMER | -
L-tyrosine:2-oxoglutarate aminotransferase | 2-oxoglutarate + L-tyrosine zwitterion ⇌ 3-(4-hydroxyphenyl)pyruvate + L-glutamate | intracellular | 2.6.1.1, 2.6.1.5, 2.6.1.57, 2.6.1.9 | BPP1801 or BPP3169 or BPP2850 or BPP4268 or BPP2024 or MetaCyc_BPP2024_MONOMER | -
Prephenate:NADP+ oxidoreductase(decarboxylating) | CO(2) + 3-(4-hydroxyphenyl)pyruvate + NADPH ⇌ NADP(+) + prephenate | intracellular | 1.3.1.13, 1.3.1.43 | BPP3131 | -
Shikimate:NADP+ 3-oxidoreductase | H(+) + NADPH + 3-Dehydroshikimate ⇌ NADP(+) + shikimate | intracellular | 1.1.1.25, 1.1.1.282 | BPP3924 or MetaCyc_BPP3924_MONOMER | -
ATP:shikimate 3-phosphotransferase | H(+) + 3-phosphoshikimate + ADP ⇌ ATP + shikimate | intracellular | 2.7.1.71 | BPP0071 or MetaCyc_BPP0071_MONOMER | -
Shikimate:pyrroloquinoline-quinone 3-oxidoreductase | 3-Dehydroshikimate + pyrroloquinoline quinol(3-) ⇌ pyrroloquinoline quinone + shikimate | intracellular | 1.1.5.8, 1.1.99.25 | BPP3924 | -
shikimate:NAD+ 3-oxidoreductase | H(+) + NADH(2-) + 3-Dehydroshikimate ⇌ shikimate + NAD(+) | intracellular | 1.1.1.-, 1.1.1.25, 1.1.1.282 | BPP3924 | -
L-phenylalanine:NAD+ oxidoreductase (deaminating) | H2O + NAD(+) + L-phenylalanine ⇌ H(+) + NADH(2-) + NH4(+) + keto-phenylpyruvate | intracellular | 1.4.1.20, 1.4.1.9 | BPP1801 or BPP2024 or BPP2850 or BPP3169 or BPP4268 | -
chorismate pyruvate-lyase (amino-accepting; anthranilate-forming) | H(+) + anthranilate + H2O + pyruvate ⇌ NH4(+) + chorismate(2-) | intracellular | 4.1.3.27 | BPP4156 or BPP4157 | -
5-O-(1-Carboxyvinyl)-3-phosphoshikimate phosphate-lyase (chorismate-forming) | chorismate(2-) + phosphate ⇌ 5-O-(1-carboxylatovinyl)-3-phosphonatoshikimate | intracellular | 4.2.3.5 | BPP1923 or MetaCyc_BPP1923_MONOMER | -
Phosphoenolpyruvate:3-phosphoshikimate 5-O-(1-carboxyvinyl)-transferase | 3-phosphoshikimate + phosphoenolpyruvate ⇌ 5-O-(1-carboxylatovinyl)-3-phosphonatoshikimate + phosphate | intracellular | 2.5.1.19 | BPP3130 or MetaCyc_BPP3130_MONOMER | -
Chorismate pyruvate-lyase (amino-accepting) | H(+) + anthranilate + pyruvate + L-glutamate ⇌ chorismate(2-) + L-glutamine zwitterion | intracellular | 4.1.3.27 | BPP4156 or BPP4157 or MetaCyc_BPP4156_MONOMER or MetaCyc_BPP4157_MONOMER | -
Chorismate pyruvatemutase | chorismate(2-) ⇌ prephenate | intracellular | 5.4.99.5 | BPP3132 or MetaCyc_BPP3132_MONOMER | -
L-arogenate:2-oxoglutarate aminotransferase | oxaloacetate + L-arogenate(1-) ⇌ L-aspartate(1-) + prephenate | intracellular | 2.6.1.57, 2.6.1.78 | BPP2024 | -
L-arogenate:2-oxoglutarate aminotransferase | 2-oxoglutarate + L-arogenate(1-) ⇌ prephenate + L-glutamate | intracellular | 2.6.1.79 | BPP2024 | -
L-Phenylalanine:2-oxoglutarate aminotransferase | 2-oxoglutarate + L-phenylalanine ⇌ keto-phenylpyruvate + L-glutamate | intracellular | 2.6.1.1, 2.6.1.24, 2.6.1.42, 2.6.1.5, 2.6.1.57, 2.6.1.58, 2.6.1.60, 2.6.1.7, 2.6.1.9 | BPP2024 or BPP2850 or BPP4268 or BPP1801 or BPP3169 or MetaCyc_BPP3169_MONOMER or MetaCyc_BPP1801_MONOMER or MetaCyc_BPP0680_MONOMER or MetaCyc_BPP2024_MONOMER | -
L-Phenylalanine:oxygen oxidoreductase (deaminating) | H2O + dioxygen + L-phenylalanine ⇌ NH4(+) + keto-phenylpyruvate + hydrogen peroxide | intracellular | 1.4.3.2 | BPP1801 or BPP2024 or BPP2850 or BPP3169 or BPP4268 | -
L-Tyrosine:oxygen oxidoreductase (deaminating) | H(+) + H2O + dioxygen + L-tyrosine zwitterion ⇌ H(+) + NH4(+) + 3-(4-hydroxyphenyl)pyruvate + hydrogen peroxide | intracellular | 1.4.3.2 | BPP1801 or BPP2024 or BPP2850 or BPP3169 or BPP4268 | -
L-tyrosine:pyruvate aminotransferase | pyruvate + L-tyrosine zwitterion ⇌ 3-(4-hydroxyphenyl)pyruvate + L-alanine zwitterion | intracellular | 2.6.1.58 | BPP1801 or BPP2024 or BPP2850 or BPP3169 or BPP4268 | -
L-phenylalanine:pyruvate aminotransferase | pyruvate + L-phenylalanine ⇌ keto-phenylpyruvate + L-alanine zwitterion | intracellular | 2.6.1.58 | BPP1801 or BPP2024 or BPP2850 or BPP3169 or BPP4268 | -
L-serine hydro-lyase (adding indole; L-tryptophan-forming) | H2O + L-tryptophan zwitterion ⇌ indole + L-serine | intracellular | 4.2.1.122, 4.2.1.20 | BPP3323 or BPP3322 or MetaCyc_BPP3322_MONOMER or MetaCyc_BPP3323_MONOMER | -
Phosphoenolpyruvate:D-erythrose-4-phosphate C-(1-carboxyvinyl)transferase (phosphate hydrolysing, 2-carboxy-2-oxoethyl-forming) | H2O + D-erythrose 4-phosphate(2-) + phosphoenolpyruvate ⇌ 7-phospho-2-dehydro-3-deoxy-D-arabino-heptonate + phosphate | intracellular | 2.5.1.54, 4.1.2.15 | BPP1356 or BPP2488 or MetaCyc_BPP1356_MONOMER or MetaCyc_BPP2488_MONOMER | -
2-Dehydro-3-deoxy-D-arabino-heptonate 7-phosphate phosphate-lyase (cyclyzing) | (-)-3-dehydroquinate + phosphate ⇌ 7-phospho-2-dehydro-3-deoxy-D-arabino-heptonate | intracellular | 4.2.3.4, 4.6.1.3 | BPP0072 or MetaCyc_BPP0072_MONOMER | -
N-(5-Phospho-D-ribosyl)anthranilate:pyrophosphate phosphoribosyl-transferase | anthranilate + 5-phosphoribosyl diphosphate ⇌ diphosphate(3-) + N-(5-phosphonato-beta-D-ribosyl)anthranilate | intracellular | 2.4.2.18 | BPP4158 or MetaCyc_BPP4158_MONOMER | -
N-(5-Phospho-beta-D-ribosyl)anthranilate ketol-isomerase | N-(5-phosphonato-beta-D-ribosyl)anthranilate ⇌ 1-(2-carboxylatophenylamino)-1-deoxy-D-ribulose 5-phosphate(3-) | intracellular | 5.3.1.24 | BPP1951 or MetaCyc_BPP1951_MONOMER | -
3-Dehydroquinate hydro-lyase | H2O + 3-Dehydroshikimate ⇌ (-)-3-dehydroquinate | intracellular | 4.2.1.10 | BPP3918 or MetaCyc_BPP3918_MONOMER | -

Genes: BPP3322, BPP3323, MetaCyc_BPP3322_MONOMER, MetaCyc_BPP3323_MONOMER, BPP1801, BPP3169, BPP2850, BPP4268, BPP2024, MetaCyc_BPP2024_MONOMER, MetaCyc_BPP3169_MONOMER, MetaCyc_BPP1801_MONOMER, MetaCyc_BPP0680_MONOMER, BPP1356, BPP2488, MetaCyc_BPP1356_MONOMER, MetaCyc_BPP2488_MONOMER, BPP1923, MetaCyc_BPP1923_MONOMER, BPP4159, MetaCyc_BPP4159_MONOMER, BPP1951, MetaCyc_BPP1951_MONOMER, BPP4158, MetaCyc_BPP4158_MONOMER, BPP4156, BPP4157, MetaCyc_BPP4156_MONOMER, MetaCyc_BPP4157_MONOMER, BPP3132, MetaCyc_BPP3132_MONOMER, BPP3131, MetaCyc_BPP3131_MONOMER, BPP3130, MetaCyc_BPP3130_MONOMER, BPP0071, MetaCyc_BPP0071_MONOMER, BPP3924, MetaCyc_BPP3924_MONOMER, BPP3918, MetaCyc_BPP3918_MONOMER, BPP0072, MetaCyc_BPP0072_MONOMER